Peptide metabolism in Bacillus subtilis subsp subtilis str BAB 1
Subsystem of AGORA2 Bacillus subtilis subsp subtilis str BAB 1, a genome-scale metabolic model of Bacillus subtilis subsp subtilis str BAB 1, version 2.01. It holds 18 reactions and 4 genes.

- L-alanyl-L-aspartate + H2O <-> L-alanine + L-aspartate in the cytosol. Hydrolysis of L-alanyl-L-aspartate (EC 3.4.11.23), encoded by (I653_RS00805 or I653_RS04000) or I653_RS15315 or I653_RS11645.
- L-alanyl-L-glutamine + H2O <-> L-alanine + L-glutamine in the cytosol. Hydrolysis of L-alanyl-L-glutamine (EC 3.4.11.23), encoded by (I653_RS00805 or I653_RS04000) or I653_RS15315 or I653_RS11645.
- L-alanyl-L-glutamate + H2O <-> L-alanine + L-glutamate in the cytosol. Hydrolysis of L-alanyl-L-glutamate (EC 3.4.11.23), encoded by (I653_RS04000 or I653_RS00805) or I653_RS15315 or I653_RS11645.
- L-alanylglycine + H2O <-> L-alanine + Glycine in the cytosol. Hydrolysis of L-alanylglycine (EC 3.4.11.23), encoded by (I653_RS04000 or I653_RS00805) or I653_RS15315 or I653_RS11645.
- L-alanyl-L-histidine + H2O <-> L-alanine + L-histidine in the cytosol. Hydrolysis of L-alanyl-L-histidine (EC 3.4.11.23), encoded by (I653_RS00805 or I653_RS04000) or I653_RS15315 or I653_RS11645.
- L-alanyl-L-leucine + H2O <-> L-alanine + L-leucine in the cytosol. Hydrolysis of L-alanyl-L-leucine (EC 3.4.11.23), encoded by (I653_RS00805 or I653_RS04000) or I653_RS15315 or I653_RS11645.
- L-alanyl-L-threonine + H2O <-> L-alanine + L-threonine in the cytosol. Hydrolysis of L-alanyl-L-threonine (EC 3.4.11.23), encoded by (I653_RS04000 or I653_RS00805) or I653_RS15315 or I653_RS11645.
- H2O + L-methionyl-L-alanine <-> L-alanine + L-methionine in the cytosol. Hydrolysis of L-methionyl-L-alanine (EC 3.4.11.23), encoded by (I653_RS00805 or I653_RS04000) or I653_RS15315 or I653_RS11645.
- Glycyl-L-methionine + H2O <-> Glycine + L-methionine in the cytosol. Hydrolysis of Glycyl-L-methionine (EC 3.4.11.23), encoded by (I653_RS04000 or I653_RS00805) or I653_RS15315 or I653_RS11645.
- Glycyl-L-asparagine + H2O <-> L-asparagine + Glycine in the cytosol. Hydrolysis of Glycyl-L-asparagine (EC 3.4.11.23), encoded by (I653_RS04000 or I653_RS00805) or I653_RS15315 or I653_RS11645.
- Glycyl-L-aspartate + H2O <-> L-aspartate + Glycine in the cytosol. Hydrolysis of Glycyl-L-aspartate (EC 3.4.11.23), encoded by (I653_RS00805 or I653_RS04000) or I653_RS15315 or I653_RS11645.
- Glycyl-L-glutamine + H2O <-> L-glutamine + Glycine in the cytosol. Hydrolysis of Glycyl-L-glutamine (EC 3.4.11.23), encoded by (I653_RS00805 or I653_RS04000) or I653_RS15315 or I653_RS11645.
- Glycyl-L-glutamate + H2O <-> L-glutamate + Glycine in the cytosol. Hydrolysis of Glycyl-L-glutamate (EC 3.4.11.23), encoded by (I653_RS04000 or I653_RS00805) or I653_RS15315 or I653_RS11645.
- Glycylleucine + H2O <-> Glycine + L-leucine in the cytosol. Hydrolysis of Glycylleucine (EC 3.4.11.2), encoded by (I653_RS00805 or I653_RS04000) or I653_RS15315 or I653_RS11645.
- Glycylphenylalanine + H2O <-> Glycine + L-phenylalanine in the cytosol. Hydrolysis of Glycylphenylalanine (EC 3.4.11.2), encoded by (I653_RS04000 or I653_RS00805) or I653_RS15315 or I653_RS11645.
- Glycylproline + H2O <-> Glycine + L-proline in the cytosol. Hydrolysis of Prolylglycine (EC 3.4.13.18), encoded by (I653_RS04000 or I653_RS00805) or I653_RS15315 or I653_RS11645.
- Glycyl-L-tyrosine + H2O <-> Glycine + L-tyrosine in the cytosol. Hydrolysis of Glycyl-L-tyrosine (EC 3.4.11.23), encoded by (I653_RS04000 or I653_RS00805) or I653_RS15315 or I653_RS11645.
- Gly-Cys + H2O -> L-cysteine + Glycine in the cytosol. Gly-Cys aminopeptidase, encoded by (I653_RS04000 or I653_RS00805) or I653_RS15315 or I653_RS11645.